Model Exported from COBRA Toolbox (emilpaulitz/PCM): MetaCyc:L-phenylalanine degradation III
Organism: an organism or community that the file does not name
4 reactions and 2 genes.

1. L-Phenylalanine:2-oxoglutarate aminotransferase (R00694_EXP_1), EC 2.6.1.1, 2.6.1.9
   alpha-Ketoglutarate, 2-Oxoglutarate + Phenylalanine + 0.0205401 prot_G00542 => Glutamate + Phenylpyruvate  (chloroplast)
   Genes: ATSus_1_2G21910

2. L-Phenylalanine:2-oxoglutarate aminotransferase (reversible) (R00694_REV_EXP_1), EC 2.6.1.1, 2.6.1.9
   Glutamate + Phenylpyruvate + 0.0205401 prot_G00542 => alpha-Ketoglutarate, 2-Oxoglutarate + Phenylalanine  (chloroplast)
   Genes: ATSus_1_2G21910

3. L-Phenylalanine:2-oxoglutarate aminotransferase (R00694_EXP_2), EC 2.6.1.1, 2.6.1.9
   alpha-Ketoglutarate, 2-Oxoglutarate + Phenylalanine + 0.0206248 prot_G01072 => Glutamate + Phenylpyruvate  (chloroplast)
   Genes: ATSus_1_4G39200

4. L-Phenylalanine:2-oxoglutarate aminotransferase (reversible) (R00694_REV_EXP_2), EC 2.6.1.1, 2.6.1.9
   Glutamate + Phenylpyruvate + 0.0206248 prot_G01072 => alpha-Ketoglutarate, 2-Oxoglutarate + Phenylalanine  (chloroplast)
   Genes: ATSus_1_4G39200

Genes: ATSus_1_2G21910, ATSus_1_4G39200